One subsystem of iMK_draft04 (jdtibochab/sensitivityAnalysis), a genome-scale metabolic model of an organism or community that the file does not name: 502 reactions and 28 genes (part 2 of 4).
The model file names no subsystems; reactions are grouped by the subsystem or pathway that their identifiers have in BiGG, VMH, KEGG or MetaCyc, so a group may be only a fragment of its pathway.

reaction | equation | compartment | EC | gene rule | PMID
1-Tetradecanoyl-sn-glycerol-3-phosphate O-acyltransferase (C18:1(9Z)) (CoA Substrate) | 1-tetradecanoyl-sn-glycerol 3-phosphate + Octadecenoyl-CoA (n-C18:1CoA) → 1-tetradecanoyl-2-9-octadecenoyl-sn-glycerol-3-phosphate + CoA | cytosol | - | CylT015413-RA or CylT019863-RA or CylT019866-RA or CylT026847-RA or CylT026851-RA | -
1-Tetradecanoyl-sn-glycerol-3-phosphate O-acyltransferase (C20:5(5Z,8Z,11Z,14Z,17Z)) (CoA Substrate) | 1-tetradecanoyl-sn-glycerol 3-phosphate + Timnodonyl coenzyme A → 1-tetradecanoyl-2-5,8,11,14,17-eicosapentaenoyl-sn-glycerol-3-phosphate + CoA | cytosol | - | CylT015413-RA or CylT019863-RA or CylT019866-RA or CylT026847-RA or CylT026851-RA | -
1-Tetradecanoyl-sn-glycerol-3-phosphate O-acyltransferase (C22:6(4Z,7Z,10Z,13Z,16Z,19Z)) (CoA Substrate) | 1-tetradecanoyl-sn-glycerol 3-phosphate + Cervonyl coenzyme A → 1-tetradecanoyl-2-4,7,10,13,16,19-docosahexaenoyl-sn-glycerol-3-phosphate + CoA | cytosol | - | CylT015413-RA or CylT019863-RA or CylT019866-RA or CylT026847-RA or CylT026851-RA | -
CDP-choline: diacylglycerol choline phosphotransferase (14:0/14:0) | 1,2-Diacyl-sn-glycerol (ditetradecanoyl, n-C14:0) + CDPcholine C14H25N4O11P2 → CMP C9H12N3O8P + H+ + Phosphatidylcholine(14:0/14:0) | cytosol | - | CylT001222-RA | -
CDP-choline: diacylglycerol choline phosphotransferase (14:0/16:0) | 1,2-Diacyl-sn-glycerol(14:0/16:0) + CDPcholine C14H25N4O11P2 → CMP C9H12N3O8P + H+ + Phosphatidylcholine(14:0/16:0) | cytosol | - | CylT001222-RA | -
CDP-choline: diacylglycerol choline phosphotransferase (14:0/16:1(9Z)) | 1,2-Diacyl-sn-glycerol(14:0/16:1(9Z)) + CDPcholine C14H25N4O11P2 → CMP C9H12N3O8P + H+ + Phosphatidylcholine(14:0/16:1(9Z)) | cytosol | - | CylT001222-RA | -
CDP-choline: diacylglycerol choline phosphotransferase (14:0/18:0) | 1,2-Diacyl-sn-glycerol(14:0/18:0) + CDPcholine C14H25N4O11P2 → CMP C9H12N3O8P + H+ + Phosphatidylcholine(14:0/18:0) | cytosol | - | CylT001222-RA | -
CDP-choline: diacylglycerol choline phosphotransferase (14:0/18:1(9Z)) | 1,2-Diacyl-sn-glycerol(14:0/18:1(9Z)) + CDPcholine C14H25N4O11P2 → CMP C9H12N3O8P + H+ + Phosphatidylcholine(14:0/18:1(9Z)) | cytosol | - | CylT001222-RA | -
CDP-choline: diacylglycerol choline phosphotransferase (14:0/20:5(5Z,8Z,11Z,14Z,17Z)) | 1,2-Diacyl-sn-glycerol(14:0/20:5(5Z,8Z,11Z,14Z,17Z)) + CDPcholine C14H25N4O11P2 → CMP C9H12N3O8P + H+ + Phosphatidylcholine(14:0/20:5(5Z,8Z,11Z,14Z,17Z)) | cytosol | - | CylT001222-RA | -
CDP-choline: diacylglycerol choline phosphotransferase (14:0/22:6(4Z,7Z,10Z,13Z,16Z,19Z)) | 1,2-Diacyl-sn-glycerol(14:0/22:6(4Z,7Z,10Z,13Z,16Z,19Z)) + CDPcholine C14H25N4O11P2 → CMP C9H12N3O8P + H+ + Phosphatidylcholine(14:0/22:6(4Z,7Z,10Z,13Z,16Z,19Z)) | cytosol | - | CylT001222-RA | -
CDP-choline: diacylglycerol choline phosphotransferase (16:0/14:0) | 1,2-Diacyl-sn-glycerol(16:0/14:0) + CDPcholine C14H25N4O11P2 → CMP C9H12N3O8P + H+ + Phosphatidylcholine(16:0/14:0) | cytosol | - | CylT001222-RA | -
CDP-choline: diacylglycerol choline phosphotransferase (16:0/16:0) | 1,2-Diacyl-sn-glycerol (dihexadecanoyl, n-C16:0) + CDPcholine C14H25N4O11P2 → CMP C9H12N3O8P + H+ + Phosphatidylcholine(16:0/16:0) | cytosol | - | CylT001222-RA | -
CDP-choline: diacylglycerol choline phosphotransferase (16:0/16:1(9Z)) | 1,2-Diacyl-sn-glycerol(16:0/16:1(9Z)) + CDPcholine C14H25N4O11P2 → CMP C9H12N3O8P + H+ + Phosphatidylcholine(16:0/16:1(9Z)) | cytosol | - | CylT001222-RA | -
CDP-choline: diacylglycerol choline phosphotransferase (16:0/18:0) | 1,2-Diacyl-sn-glycerol(16:0/18:0) + CDPcholine C14H25N4O11P2 → CMP C9H12N3O8P + H+ + Phosphatidylcholine(16:0/18:0) | cytosol | - | CylT001222-RA | -
CDP-choline: diacylglycerol choline phosphotransferase (16:0/18:1(9Z)) | 1,2-Diacyl-sn-glycerol (1-hexadecanoyl,2-(9Z)-octadecenoyl, 16:0/18:1(9Z)) + CDPcholine C14H25N4O11P2 → CMP C9H12N3O8P + H+ + Phosphatidylcholine(16:0/18:1(9Z)) | cytosol | - | CylT001222-RA | -
CDP-choline: diacylglycerol choline phosphotransferase (16:0/20:5(5Z,8Z,11Z,14Z,17Z)) | 1,2-Diacyl-sn-glycerol(16:0/20:5(5Z,8Z,11Z,14Z,17Z)) + CDPcholine C14H25N4O11P2 → CMP C9H12N3O8P + H+ + Phosphatidylcholine(16:0/20:5(5Z,8Z,11Z,14Z,17Z)) | cytosol | - | CylT001222-RA | -
CDP-choline: diacylglycerol choline phosphotransferase (16:0/22:6(4Z,7Z,10Z,13Z,16Z,19Z)) | 1,2-Diacyl-sn-glycerol(16:0/22:6(4Z,7Z,10Z,13Z,16Z,19Z)) + CDPcholine C14H25N4O11P2 → CMP C9H12N3O8P + H+ + Phosphatidylcholine(16:0/22:6(4Z,7Z,10Z,13Z,16Z,19Z)) | cytosol | - | CylT001222-RA | -
CDP-choline: diacylglycerol choline phosphotransferase (16:1(9Z)/14:0) | 1,2-Diacyl-sn-glycerol(16:1(9Z)/14:0) + CDPcholine C14H25N4O11P2 → CMP C9H12N3O8P + H+ + Phosphatidylcholine(16:1(9Z)/14:0) | cytosol | - | CylT001222-RA | -
CDP-choline: diacylglycerol choline phosphotransferase (16:1(9Z)/16:0) | 1,2-Diacyl-sn-glycerol(16:1(9Z)/16:0) + CDPcholine C14H25N4O11P2 → CMP C9H12N3O8P + H+ + Phosphatidylcholine(16:1(9Z)/16:0) | cytosol | - | CylT001222-RA | -
CDP-choline: diacylglycerol choline phosphotransferase (16:1(9Z)/16:1(9Z)) | 1,2-Diacyl-sn-glycerol (dihexadec-9-enoyl, n-C16:1) + CDPcholine C14H25N4O11P2 → CMP C9H12N3O8P + H+ + Phosphatidylcholine(16:1(9Z)/16:1(9Z)) | cytosol | - | CylT001222-RA | -
CDP-choline: diacylglycerol choline phosphotransferase (16:1(9Z)/18:0) | 1,2-Diacyl-sn-glycerol(16:1(9Z)/18:0) + CDPcholine C14H25N4O11P2 → CMP C9H12N3O8P + H+ + Phosphatidylcholine(16:1(9Z)/18:0) | cytosol | - | CylT001222-RA | -
CDP-choline: diacylglycerol choline phosphotransferase (16:1(9Z)/18:1(9Z)) | 1,2-Diacyl-sn-glycerol(16:1(9Z)/18:1(9Z)) + CDPcholine C14H25N4O11P2 → CMP C9H12N3O8P + H+ + Phosphatidylcholine(16:1(9Z)/18:1(9Z)) | cytosol | - | CylT001222-RA | -
CDP-choline: diacylglycerol choline phosphotransferase (16:1(9Z)/20:5(5Z,8Z,11Z,14Z,17Z)) | 1,2-Diacyl-sn-glycerol(16:1(9Z)/20:5(5Z,8Z,11Z,14Z,17Z)) + CDPcholine C14H25N4O11P2 → CMP C9H12N3O8P + H+ + Phosphatidylcholine(16:1(9Z)/20:5(5Z,8Z,11Z,14Z,17Z)) | cytosol | - | CylT001222-RA | -
CDP-choline: diacylglycerol choline phosphotransferase (16:1(9Z)/22:6(4Z,7Z,10Z,13Z,16Z,19Z)) | 1,2-Diacyl-sn-glycerol(16:1(9Z)/22:6(4Z,7Z,10Z,13Z,16Z,19Z)) + CDPcholine C14H25N4O11P2 → CMP C9H12N3O8P + H+ + Phosphatidylcholine(16:1(9Z)/22:6(4Z,7Z,10Z,13Z,16Z,19Z)) | cytosol | - | CylT001222-RA | -
CDP-choline: diacylglycerol choline phosphotransferase (18:0/14:0) | 1,2-Diacyl-sn-glycerol(18:0/14:0) + CDPcholine C14H25N4O11P2 → CMP C9H12N3O8P + H+ + Phosphatidylcholine(18:0/14:0) | cytosol | - | CylT001222-RA | -
CDP-choline: diacylglycerol choline phosphotransferase (18:0/16:0) | 1,2-Diacyl-sn-glycerol(18:0/16:0) + CDPcholine C14H25N4O11P2 → CMP C9H12N3O8P + H+ + Phosphatidylcholine(18:0/16:0) | cytosol | - | CylT001222-RA | -
CDP-choline: diacylglycerol choline phosphotransferase (18:0/16:1(9Z)) | 1,2-Diacyl-sn-glycerol(18:0/16:1(9Z)) + CDPcholine C14H25N4O11P2 → CMP C9H12N3O8P + H+ + Phosphatidylcholine(18:0/16:1(9Z)) | cytosol | - | CylT001222-RA | -
CDP-choline: diacylglycerol choline phosphotransferase (18:0/18:0) | 1,2-Diacyl-sn-glycerol (dioctadecanoyl, n-C18:0) + CDPcholine C14H25N4O11P2 → CMP C9H12N3O8P + H+ + Phosphatidylcholine(18:0/18:0) | cytosol | - | CylT001222-RA | -
CDP-choline: diacylglycerol choline phosphotransferase (18:0/18:1(9Z)) | 1,2-Diacyl-sn-glycerol (1-octadecanoyl,2-(9Z)-octadecenoyl, 18:0/18:1(9Z)) + CDPcholine C14H25N4O11P2 → CMP C9H12N3O8P + H+ + Phosphatidylcholine(18:0/18:1(9Z)) | cytosol | - | CylT001222-RA | -
CDP-choline: diacylglycerol choline phosphotransferase (18:0/20:5(5Z,8Z,11Z,14Z,17Z)) | 1,2-Diacyl-sn-glycerol(18:0/20:5(5Z,8Z,11Z,14Z,17Z)) + CDPcholine C14H25N4O11P2 → CMP C9H12N3O8P + H+ + Phosphatidylcholine(18:0/20:5(5Z,8Z,11Z,14Z,17Z)) | cytosol | - | CylT001222-RA | -
CDP-choline: diacylglycerol choline phosphotransferase (18:0/22:6(4Z,7Z,10Z,13Z,16Z,19Z)) | 1,2-Diacyl-sn-glycerol(18:0/22:6(4Z,7Z,10Z,13Z,16Z,19Z)) + CDPcholine C14H25N4O11P2 → CMP C9H12N3O8P + H+ + Phosphatidylcholine(18:0/22:6(4Z,7Z,10Z,13Z,16Z,19Z)) | cytosol | - | CylT001222-RA | -
CDP-choline: diacylglycerol choline phosphotransferase (18:1(9Z)/14:0) | 1,2-Diacyl-sn-glycerol(18:1(9Z)/14:0) + CDPcholine C14H25N4O11P2 → CMP C9H12N3O8P + H+ + Phosphatidylcholine(18:1(9Z)/14:0) | cytosol | - | CylT001222-RA | -
CDP-choline: diacylglycerol choline phosphotransferase (18:1(9Z)/16:0) | 1,2-Diacyl-sn-glycerol (1-(9Z)-octadecenoyl,2-hexadecanoyl, 18:1(9Z)/16:0) + CDPcholine C14H25N4O11P2 → CMP C9H12N3O8P + H+ + Phosphatidylcholine(18:1(9Z)/16:0) | cytosol | - | CylT001222-RA | -
CDP-choline: diacylglycerol choline phosphotransferase (18:1(9Z)/16:1(9Z)) | 1,2-Diacyl-sn-glycerol (1-(9Z)-octadecenoyl,2-(9Z)-hexadecenoyl, 18:1(9Z)/16:1(9Z)) + CDPcholine C14H25N4O11P2 → CMP C9H12N3O8P + H+ + Phosphatidylcholine(18:1(9Z)/16:1(9Z)) | cytosol | - | CylT001222-RA | -
CDP-choline: diacylglycerol choline phosphotransferase (18:1(9Z)/18:0) | 1,2-Diacyl-sn-glycerol(18:1(9Z)/18:0) + CDPcholine C14H25N4O11P2 → CMP C9H12N3O8P + H+ + Phosphatidylcholine(18:1(9Z)/18:0) | cytosol | - | CylT001222-RA | -
CDP-choline: diacylglycerol choline phosphotransferase (18:1(9Z)/18:1(9Z)) | 1,2-Diacyl-sn-glycerol (dioctadec-9-enoyl, n-C18 1) + CDPcholine C14H25N4O11P2 → CMP C9H12N3O8P + H+ + Phosphatidylcholine(18:1(9Z)/18:1(9Z)) | cytosol | - | CylT001222-RA | -
CDP-choline: diacylglycerol choline phosphotransferase (18:1(9Z)/20:5(5Z,8Z,11Z,14Z,17Z)) | 1,2-Diacyl-sn-glycerol(18:1(9Z)/20:5(5Z,8Z,11Z,14Z,17Z)) + CDPcholine C14H25N4O11P2 → CMP C9H12N3O8P + H+ + Phosphatidylcholine(18:1(9Z)/20:5(5Z,8Z,11Z,14Z,17Z)) | cytosol | - | CylT001222-RA | -
CDP-choline: diacylglycerol choline phosphotransferase (18:1(9Z)/22:6(4Z,7Z,10Z,13Z,16Z,19Z)) | 1,2-Diacyl-sn-glycerol(18:1(9Z)/22:6(4Z,7Z,10Z,13Z,16Z,19Z)) + CDPcholine C14H25N4O11P2 → CMP C9H12N3O8P + H+ + Phosphatidylcholine(18:1(9Z)/22:6(4Z,7Z,10Z,13Z,16Z,19Z)) | cytosol | - | CylT001222-RA | -
CDP-choline: diacylglycerol choline phosphotransferase (20:5(5Z,8Z,11Z,14Z,17Z)/14:0) | 1,2-Diacyl-sn-glycerol(20:5(5Z,8Z,11Z,14Z,17Z)/14:0) + CDPcholine C14H25N4O11P2 → CMP C9H12N3O8P + H+ + Phosphatidylcholine(20:5(5Z,8Z,11Z,14Z,17Z)/14:0) | cytosol | - | CylT001222-RA | -
CDP-choline: diacylglycerol choline phosphotransferase (20:5(5Z,8Z,11Z,14Z,17Z)/16:0) | 1,2-Diacyl-sn-glycerol(20:5(5Z,8Z,11Z,14Z,17Z)/16:0) + CDPcholine C14H25N4O11P2 → CMP C9H12N3O8P + H+ + Phosphatidylcholine(20:5(5Z,8Z,11Z,14Z,17Z)/16:0) | cytosol | - | CylT001222-RA | -
CDP-choline: diacylglycerol choline phosphotransferase (20:5(5Z,8Z,11Z,14Z,17Z)/16:1(9Z)) | 1,2-Diacyl-sn-glycerol(20:5(5Z,8Z,11Z,14Z,17Z)/16:1(9Z)) + CDPcholine C14H25N4O11P2 → CMP C9H12N3O8P + H+ + Phosphatidylcholine(20:5(5Z,8Z,11Z,14Z,17Z)/16:1(9Z)) | cytosol | - | CylT001222-RA | -
CDP-choline: diacylglycerol choline phosphotransferase (20:5(5Z,8Z,11Z,14Z,17Z)/18:0) | 1,2-Diacyl-sn-glycerol(20:5(5Z,8Z,11Z,14Z,17Z)/18:0) + CDPcholine C14H25N4O11P2 → CMP C9H12N3O8P + H+ + Phosphatidylcholine(20:5(5Z,8Z,11Z,14Z,17Z)/18:0) | cytosol | - | CylT001222-RA | -
CDP-choline: diacylglycerol choline phosphotransferase (20:5(5Z,8Z,11Z,14Z,17Z)/18:1(9Z)) | 1,2-Diacyl-sn-glycerol(20:5(5Z,8Z,11Z,14Z,17Z)/18:1(9Z)) + CDPcholine C14H25N4O11P2 → CMP C9H12N3O8P + H+ + Phosphatidylcholine(20:5(5Z,8Z,11Z,14Z,17Z)/18:1(9Z)) | cytosol | - | CylT001222-RA | -
CDP-choline: diacylglycerol choline phosphotransferase (20:5(5Z,8Z,11Z,14Z,17Z)/20:5(5Z,8Z,11Z,14Z,17Z)) | 1,2-Diacyl-sn-glycerol(20:5(5Z,8Z,11Z,14Z,17Z)/20:5(5Z,8Z,11Z,14Z,17Z)) + CDPcholine C14H25N4O11P2 → CMP C9H12N3O8P + H+ + Phosphatidylcholine(20:5(5Z,8Z,11Z,14Z,17Z)/20:5(5Z,8Z,11Z,14Z,17Z)) | cytosol | - | CylT001222-RA | -
CDP-choline: diacylglycerol choline phosphotransferase (20:5(5Z,8Z,11Z,14Z,17Z)/22:6(4Z,7Z,10Z,13Z,16Z,19Z)) | 1,2-Diacyl-sn-glycerol(20:5(5Z,8Z,11Z,14Z,17Z)/22:6(4Z,7Z,10Z,13Z,16Z,19Z)) + CDPcholine C14H25N4O11P2 → CMP C9H12N3O8P + H+ + Phosphatidylcholine(20:5(5Z,8Z,11Z,14Z,17Z)/22:6(4Z,7Z,10Z,13Z,16Z,19Z)) | cytosol | - | CylT001222-RA | -
CDP-choline: diacylglycerol choline phosphotransferase (22:6(4Z,7Z,10Z,13Z,16Z,19Z)/14:0) | 1,2-Diacyl-sn-glycerol(22:6(4Z,7Z,10Z,13Z,16Z,19Z)/14:0) + CDPcholine C14H25N4O11P2 → CMP C9H12N3O8P + H+ + Phosphatidylcholine(22:6(4Z,7Z,10Z,13Z,16Z,19Z)/14:0) | cytosol | - | CylT001222-RA | -
CDP-choline: diacylglycerol choline phosphotransferase (22:6(4Z,7Z,10Z,13Z,16Z,19Z)/16:0) | 1,2-Diacyl-sn-glycerol(22:6(4Z,7Z,10Z,13Z,16Z,19Z)/16:0) + CDPcholine C14H25N4O11P2 → CMP C9H12N3O8P + H+ + Phosphatidylcholine(22:6(4Z,7Z,10Z,13Z,16Z,19Z)/16:0) | cytosol | - | CylT001222-RA | -
CDP-choline: diacylglycerol choline phosphotransferase (22:6(4Z,7Z,10Z,13Z,16Z,19Z)/16:1(9Z)) | 1,2-Diacyl-sn-glycerol(22:6(4Z,7Z,10Z,13Z,16Z,19Z)/16:1(9Z)) + CDPcholine C14H25N4O11P2 → CMP C9H12N3O8P + H+ + Phosphatidylcholine(22:6(4Z,7Z,10Z,13Z,16Z,19Z)/16:1(9Z)) | cytosol | - | CylT001222-RA | -
CDP-choline: diacylglycerol choline phosphotransferase (22:6(4Z,7Z,10Z,13Z,16Z,19Z)/18:0) | 1,2-Diacyl-sn-glycerol(22:6(4Z,7Z,10Z,13Z,16Z,19Z)/18:0) + CDPcholine C14H25N4O11P2 → CMP C9H12N3O8P + H+ + Phosphatidylcholine(22:6(4Z,7Z,10Z,13Z,16Z,19Z)/18:0) | cytosol | - | CylT001222-RA | -
CDP-choline: diacylglycerol choline phosphotransferase (22:6(4Z,7Z,10Z,13Z,16Z,19Z)/18:1(9Z)) | 1,2-Diacyl-sn-glycerol(22:6(4Z,7Z,10Z,13Z,16Z,19Z)/18:1(9Z)) + CDPcholine C14H25N4O11P2 → CMP C9H12N3O8P + H+ + Phosphatidylcholine(22:6(4Z,7Z,10Z,13Z,16Z,19Z)/18:1(9Z)) | cytosol | - | CylT001222-RA | -
CDP-choline: diacylglycerol choline phosphotransferase (22:6(4Z,7Z,10Z,13Z,16Z,19Z)/20:5(5Z,8Z,11Z,14Z,17Z)) | 1,2-Diacyl-sn-glycerol(22:6(4Z,7Z,10Z,13Z,16Z,19Z)/20:5(5Z,8Z,11Z,14Z,17Z)) + CDPcholine C14H25N4O11P2 → CMP C9H12N3O8P + H+ + Phosphatidylcholine(22:6(4Z,7Z,10Z,13Z,16Z,19Z)/20:5(5Z,8Z,11Z,14Z,17Z)) | cytosol | - | CylT001222-RA | -
CDP-choline: diacylglycerol choline phosphotransferase (22:6(4Z,7Z,10Z,13Z,16Z,19Z)/22:6(4Z,7Z,10Z,13Z,16Z,19Z)) | 1,2-Diacyl-sn-glycerol(22:6(4Z,7Z,10Z,13Z,16Z,19Z)/22:6(4Z,7Z,10Z,13Z,16Z,19Z)) + CDPcholine C14H25N4O11P2 → CMP C9H12N3O8P + H+ + Phosphatidylcholine(22:6(4Z,7Z,10Z,13Z,16Z,19Z)/22:6(4Z,7Z,10Z,13Z,16Z,19Z)) | cytosol | - | CylT001222-RA | -
Diacylglycerol kinase (n-C14:0) | 1,2-Diacyl-sn-glycerol (ditetradecanoyl, n-C14:0) + ATP C10H12N5O13P3 → 1,2-ditetradecanoyl-sn-glycerol 3-phosphate + ADP C10H12N5O10P2 + H+ | cytosol | - | CylT006033-RA | -
Diacylglycerol kinase(14:0/16:0) | 1,2-Diacyl-sn-glycerol(14:0/16:0) + ATP C10H12N5O13P3 → 1-tetradecanoyl-2-hexadecanoyl-sn-glycerol-3-phosphate + ADP C10H12N5O10P2 + H+ | cytosol | - | CylT006033-RA | -
Diacylglycerol kinase(14:0/16:1(9Z)) | 1,2-Diacyl-sn-glycerol(14:0/16:1(9Z)) + ATP C10H12N5O13P3 → 1-tetradecanoyl-2-9-hexadecenoyl-sn-glycerol-3-phosphate + ADP C10H12N5O10P2 + H+ | cytosol | - | CylT006033-RA | -
Diacylglycerol kinase(14:0/18:0) | 1,2-Diacyl-sn-glycerol(14:0/18:0) + ATP C10H12N5O13P3 → 1-tetradecanoyl-2-octadecanoyl-sn-glycerol-3-phosphate + ADP C10H12N5O10P2 + H+ | cytosol | - | CylT006033-RA | -
Diacylglycerol kinase(14:0/18:1(9Z)) | 1,2-Diacyl-sn-glycerol(14:0/18:1(9Z)) + ATP C10H12N5O13P3 → 1-tetradecanoyl-2-9-octadecenoyl-sn-glycerol-3-phosphate + ADP C10H12N5O10P2 + H+ | cytosol | - | CylT006033-RA | -
Diacylglycerol kinase(14:0/20:5(5Z,8Z,11Z,14Z,17Z)) | 1,2-Diacyl-sn-glycerol(14:0/20:5(5Z,8Z,11Z,14Z,17Z)) + ATP C10H12N5O13P3 → 1-tetradecanoyl-2-5,8,11,14,17-eicosapentaenoyl-sn-glycerol-3-phosphate + ADP C10H12N5O10P2 + H+ | cytosol | - | CylT006033-RA | -
Diacylglycerol kinase(14:0/22:6(4Z,7Z,10Z,13Z,16Z,19Z)) | 1,2-Diacyl-sn-glycerol(14:0/22:6(4Z,7Z,10Z,13Z,16Z,19Z)) + ATP C10H12N5O13P3 → 1-tetradecanoyl-2-4,7,10,13,16,19-docosahexaenoyl-sn-glycerol-3-phosphate + ADP C10H12N5O10P2 + H+ | cytosol | - | CylT006033-RA | -
Diacylglycerol kinase(16:0/14:0) | 1,2-Diacyl-sn-glycerol(16:0/14:0) + ATP C10H12N5O13P3 → 1-hexadecanoyl-2-tetradecanoyl-sn-glycerol-3-phosphate + ADP C10H12N5O10P2 + H+ | cytosol | - | CylT006033-RA | -
Diacylglycerol kinase (n-C16:0) | 1,2-Diacyl-sn-glycerol (dihexadecanoyl, n-C16:0) + ATP C10H12N5O13P3 → 1,2-dihexadecanoyl-sn-glycerol 3-phosphate + ADP C10H12N5O10P2 + H+ | cytosol | 2.7.1.107 | CylT006033-RA | -
Diacylglycerol kinase(16:0/16:1(9Z)) | 1,2-Diacyl-sn-glycerol(16:0/16:1(9Z)) + ATP C10H12N5O13P3 → 1-hexadecanoyl-2-9-hexadecenoyl-sn-glycerol-3-phosphate + ADP C10H12N5O10P2 + H+ | cytosol | - | CylT006033-RA | -
Diacylglycerol kinase(16:0/18:0) | 1,2-Diacyl-sn-glycerol(16:0/18:0) + ATP C10H12N5O13P3 → 1-hexadecanoyl-2-octadecanoyl-sn-glycerol-3-phosphate + ADP C10H12N5O10P2 + H+ | cytosol | - | CylT006033-RA | -
Diacylglycerol kinase (16:0/18:1(9Z)) | 1,2-Diacyl-sn-glycerol (1-hexadecanoyl,2-(9Z)-octadecenoyl, 16:0/18:1(9Z)) + ATP C10H12N5O13P3 → 1-hexadecanoyl,2-(9Z)-octadecenoyl-sn-glycerol 3-phosphate + ADP C10H12N5O10P2 + H+ | cytosol | - | CylT006033-RA | -
Diacylglycerol kinase(16:0/20:5(5Z,8Z,11Z,14Z,17Z)) | 1,2-Diacyl-sn-glycerol(16:0/20:5(5Z,8Z,11Z,14Z,17Z)) + ATP C10H12N5O13P3 → 1-hexadecanoyl-2-5,8,11,14,17-eicosapentaenoyl-sn-glycerol-3-phosphate + ADP C10H12N5O10P2 + H+ | cytosol | - | CylT006033-RA | -
Diacylglycerol kinase(16:0/22:6(4Z,7Z,10Z,13Z,16Z,19Z)) | 1,2-Diacyl-sn-glycerol(16:0/22:6(4Z,7Z,10Z,13Z,16Z,19Z)) + ATP C10H12N5O13P3 → 1-hexadecanoyl-2-4,7,10,13,16,19-docosahexaenoyl-sn-glycerol-3-phosphate + ADP C10H12N5O10P2 + H+ | cytosol | - | CylT006033-RA | -
Diacylglycerol kinase(16:1(9Z)/14:0) | 1,2-Diacyl-sn-glycerol(16:1(9Z)/14:0) + ATP C10H12N5O13P3 → 1-9-hexadecenoyl-2-tetradecanoyl-sn-glycerol-3-phosphate + ADP C10H12N5O10P2 + H+ | cytosol | - | CylT006033-RA | -
Diacylglycerol kinase(16:1(9Z)/16:0) | 1,2-Diacyl-sn-glycerol(16:1(9Z)/16:0) + ATP C10H12N5O13P3 → 1-9-Hexadecenoyl-2-Hexadecanoyl-sn-glycerol-3-phosphate + ADP C10H12N5O10P2 + H+ | cytosol | - | CylT006033-RA | -
Diacylglycerol kinase (n-C16:1) | 1,2-Diacyl-sn-glycerol (dihexadec-9-enoyl, n-C16:1) + ATP C10H12N5O13P3 → 1,2-dihexadec-9-enoyl-sn-glycerol 3-phosphate + ADP C10H12N5O10P2 + H+ | cytosol | - | CylT006033-RA | -
Diacylglycerol kinase(16:1(9Z)/18:0) | 1,2-Diacyl-sn-glycerol(16:1(9Z)/18:0) + ATP C10H12N5O13P3 → 1-9-hexadecenoyl-2-octadecanoyl-sn-glycerol-3-phosphate + ADP C10H12N5O10P2 + H+ | cytosol | - | CylT006033-RA | -
Diacylglycerol kinase(16:1(9Z)/18:1(9Z)) | 1,2-Diacyl-sn-glycerol(16:1(9Z)/18:1(9Z)) + ATP C10H12N5O13P3 → 1-9-hexadecenoyl-2-9-octadecenoyl-sn-glycerol-3-phosphate + ADP C10H12N5O10P2 + H+ | cytosol | - | CylT006033-RA | -
Diacylglycerol kinase(16:1(9Z)/20:5(5Z,8Z,11Z,14Z,17Z)) | 1,2-Diacyl-sn-glycerol(16:1(9Z)/20:5(5Z,8Z,11Z,14Z,17Z)) + ATP C10H12N5O13P3 → 1-9-hexadecenoyl-2-5,8,11,14,17-eicosapentaenoyl-sn-glycerol-3-phosphate + ADP C10H12N5O10P2 + H+ | cytosol | - | CylT006033-RA | -
Diacylglycerol kinase(16:1(9Z)/22:6(4Z,7Z,10Z,13Z,16Z,19Z)) | 1,2-Diacyl-sn-glycerol(16:1(9Z)/22:6(4Z,7Z,10Z,13Z,16Z,19Z)) + ATP C10H12N5O13P3 → 1-9-hexadecenoyl-2-4,7,10,13,16,19-docosahexaenoyl-sn-glycerol-3-phosphate + ADP C10H12N5O10P2 + H+ | cytosol | - | CylT006033-RA | -
Diacylglycerol kinase(18:0/14:0) | 1,2-Diacyl-sn-glycerol(18:0/14:0) + ATP C10H12N5O13P3 → 1-octadecanoyl-2-tetradecanoyl-sn-glycerol-3-phosphate + ADP C10H12N5O10P2 + H+ | cytosol | - | CylT006033-RA | -
Diacylglycerol kinase(18:0/16:0) | 1,2-Diacyl-sn-glycerol(18:0/16:0) + ATP C10H12N5O13P3 → 1-octadecanoyl-2-hexadecanoyl-sn-glycerol-3-phosphate + ADP C10H12N5O10P2 + H+ | cytosol | - | CylT006033-RA | -
Diacylglycerol kinase(18:0/16:1(9Z)) | 1,2-Diacyl-sn-glycerol(18:0/16:1(9Z)) + ATP C10H12N5O13P3 → 1-octadecanoyl-2-9-hexadecenoyl-sn-glycerol-3-phosphate + ADP C10H12N5O10P2 + H+ | cytosol | - | CylT006033-RA | -
Diacylglycerol kinase (n-C18:0) | 1,2-Diacyl-sn-glycerol (dioctadecanoyl, n-C18:0) + ATP C10H12N5O13P3 → 1,2-dioctadecanoyl-sn-glycerol 3-phosphate + ADP C10H12N5O10P2 + H+ | cytosol | - | CylT006033-RA | -
Diacylglycerol kinase (18:0/18:1(9Z)) | 1,2-Diacyl-sn-glycerol (1-octadecanoyl,2-(9Z)-octadecenoyl, 18:0/18:1(9Z)) + ATP C10H12N5O13P3 → 1-octadecanoyl,2-(9Z)-octadecenoyl-sn-glycerol 3-phosphate + ADP C10H12N5O10P2 + H+ | cytosol | - | CylT006033-RA | -
Diacylglycerol kinase(18:0/20:5(5Z,8Z,11Z,14Z,17Z)) | 1,2-Diacyl-sn-glycerol(18:0/20:5(5Z,8Z,11Z,14Z,17Z)) + ATP C10H12N5O13P3 → 1-octadecanoyl-2-5,8,11,14,17-eicosapentaenoyl-sn-glycerol-3-phosphate + ADP C10H12N5O10P2 + H+ | cytosol | - | CylT006033-RA | -
Diacylglycerol kinase(18:0/22:6(4Z,7Z,10Z,13Z,16Z,19Z)) | 1,2-Diacyl-sn-glycerol(18:0/22:6(4Z,7Z,10Z,13Z,16Z,19Z)) + ATP C10H12N5O13P3 → 1-octadecanoyl-2-4,7,10,13,16,19-docosahexaenoyl-sn-glycerol-3-phosphate + ADP C10H12N5O10P2 + H+ | cytosol | - | CylT006033-RA | -
Diacylglycerol kinase(18:1(9Z)/14:0) | 1,2-Diacyl-sn-glycerol(18:1(9Z)/14:0) + ATP C10H12N5O13P3 → 1-9-octadecenoyl-2-tetradecanoyl-sn-glycerol-3-phosphate + ADP C10H12N5O10P2 + H+ | cytosol | - | CylT006033-RA | -
Diacylglycerol kinase(18:1(9Z)/16:0) | 1,2-Diacyl-sn-glycerol (1-(9Z)-octadecenoyl,2-hexadecanoyl, 18:1(9Z)/16:0) + ATP C10H12N5O13P3 → 1-(9Z)-octadecenoyl,2-hexadecanoyl-sn-glycerol 3-phosphate + ADP C10H12N5O10P2 + H+ | cytosol | - | CylT006033-RA | -
Diacylglycerol kinase(18:1(9Z)/16:1(9Z)) | 1,2-Diacyl-sn-glycerol (1-(9Z)-octadecenoyl,2-(9Z)-hexadecenoyl, 18:1(9Z)/16:1(9Z)) + ATP C10H12N5O13P3 → 1-(9Z)-octadecenoyl,2-(9Z)-hexadecenoyl-sn-glycerol 3-phosphate + ADP C10H12N5O10P2 + H+ | cytosol | - | CylT006033-RA | -
Diacylglycerol kinase(18:1(9Z)/18:0) | 1,2-Diacyl-sn-glycerol(18:1(9Z)/18:0) + ATP C10H12N5O13P3 → 1-9-octadecenoyl-2-octadecanoyl-sn-glycerol-3-phosphate + ADP C10H12N5O10P2 + H+ | cytosol | - | CylT006033-RA | -
Diacylglycerol kinase(18:1(9Z)/18:1(9Z)) | 1,2-Diacyl-sn-glycerol (dioctadec-9-enoyl, n-C18 1) + ATP C10H12N5O13P3 → 1,2-dioctadec-9-enoyl-sn-glycerol 3-phosphate + ADP C10H12N5O10P2 + H+ | cytosol | - | CylT006033-RA | -
Diacylglycerol kinase(18:1(9Z)/20:5(5Z,8Z,11Z,14Z,17Z)) | 1,2-Diacyl-sn-glycerol(18:1(9Z)/20:5(5Z,8Z,11Z,14Z,17Z)) + ATP C10H12N5O13P3 → 1-9-octadecenoyl-2-5,8,11,14,17-eicosapentaenoyl-sn-glycerol-3-phosphate + ADP C10H12N5O10P2 + H+ | cytosol | - | CylT006033-RA | -
Diacylglycerol kinase(18:1(9Z)/22:6(4Z,7Z,10Z,13Z,16Z,19Z)) | 1,2-Diacyl-sn-glycerol(18:1(9Z)/22:6(4Z,7Z,10Z,13Z,16Z,19Z)) + ATP C10H12N5O13P3 → 1-9-octadecenoyl-2-4,7,10,13,16,19-docosahexaenoyl-sn-glycerol-3-phosphate + ADP C10H12N5O10P2 + H+ | cytosol | - | CylT006033-RA | -
Diacylglycerol kinase(20:5(5Z,8Z,11Z,14Z,17Z)/14:0) | 1,2-Diacyl-sn-glycerol(20:5(5Z,8Z,11Z,14Z,17Z)/14:0) + ATP C10H12N5O13P3 → 1-5,8,11,14,17-eicosapentaenoyl-2-tetradecanoyl-sn-glycerol-3-phosphate + ADP C10H12N5O10P2 + H+ | cytosol | - | CylT006033-RA | -
Diacylglycerol kinase(20:5(5Z,8Z,11Z,14Z,17Z)/16:0) | 1,2-Diacyl-sn-glycerol(20:5(5Z,8Z,11Z,14Z,17Z)/16:0) + ATP C10H12N5O13P3 → 1-5,8,11,14,17-eicosapentaenoyl-2-hexadecanoyl-sn-glycerol-3-phosphate + ADP C10H12N5O10P2 + H+ | cytosol | - | CylT006033-RA | -
Diacylglycerol kinase(20:5(5Z,8Z,11Z,14Z,17Z)/16:1(9Z)) | 1,2-Diacyl-sn-glycerol(20:5(5Z,8Z,11Z,14Z,17Z)/16:1(9Z)) + ATP C10H12N5O13P3 → 1-5,8,11,14,17-eicosapentaenoyl-2-9-hexadecenoyl-sn-glycerol-3-phosphate + ADP C10H12N5O10P2 + H+ | cytosol | - | CylT006033-RA | -
Diacylglycerol kinase(20:5(5Z,8Z,11Z,14Z,17Z)/18:0) | 1,2-Diacyl-sn-glycerol(20:5(5Z,8Z,11Z,14Z,17Z)/18:0) + ATP C10H12N5O13P3 → 1-5,8,11,14,17-eicosapentaenoyl-2-octadecanoyl-sn-glycerol-3-phosphate + ADP C10H12N5O10P2 + H+ | cytosol | - | CylT006033-RA | -
Diacylglycerol kinase(20:5(5Z,8Z,11Z,14Z,17Z)/18:1(9Z)) | 1,2-Diacyl-sn-glycerol(20:5(5Z,8Z,11Z,14Z,17Z)/18:1(9Z)) + ATP C10H12N5O13P3 → 1-5,8,11,14,17-eicosapentaenoyl-2-9-octadecenoyl-sn-glycerol-3-phosphate + ADP C10H12N5O10P2 + H+ | cytosol | - | CylT006033-RA | -
Diacylglycerol kinase(20:5(5Z,8Z,11Z,14Z,17Z)/20:5(5Z,8Z,11Z,14Z,17Z)) | 1,2-Diacyl-sn-glycerol(20:5(5Z,8Z,11Z,14Z,17Z)/20:5(5Z,8Z,11Z,14Z,17Z)) + ATP C10H12N5O13P3 → 1-5,8,11,14,17-eicosapentaenoyl-2-5,8,11,14,17-eicosapentaenoyl-sn-glycerol-3-phosphate + ADP C10H12N5O10P2 + H+ | cytosol | - | CylT006033-RA | -
Diacylglycerol kinase(20:5(5Z,8Z,11Z,14Z,17Z)/22:6(4Z,7Z,10Z,13Z,16Z,19Z)) | 1,2-Diacyl-sn-glycerol(20:5(5Z,8Z,11Z,14Z,17Z)/22:6(4Z,7Z,10Z,13Z,16Z,19Z)) + ATP C10H12N5O13P3 → 1-5,8,11,14,17-eicosapentaenoyl-2-4,7,10,13,16,19-docosahexaenoyl-sn-glycerol-3-phosphate + ADP C10H12N5O10P2 + H+ | cytosol | - | CylT006033-RA | -
Diacylglycerol kinase(22:6(4Z,7Z,10Z,13Z,16Z,19Z)/14:0) | 1,2-Diacyl-sn-glycerol(22:6(4Z,7Z,10Z,13Z,16Z,19Z)/14:0) + ATP C10H12N5O13P3 → 1-4,7,10,13,16,19-docosahexaenoyl-2-tetradecanoyl-sn-glycerol-3-phosphate + ADP C10H12N5O10P2 + H+ | cytosol | - | CylT006033-RA | -
Diacylglycerol kinase(22:6(4Z,7Z,10Z,13Z,16Z,19Z)/16:0) | 1,2-Diacyl-sn-glycerol(22:6(4Z,7Z,10Z,13Z,16Z,19Z)/16:0) + ATP C10H12N5O13P3 → 1-4,7,10,13,16,19-docosahexaenoyl-2-hexadecanoyl-sn-glycerol-3-phosphate + ADP C10H12N5O10P2 + H+ | cytosol | - | CylT006033-RA | -
Diacylglycerol kinase(22:6(4Z,7Z,10Z,13Z,16Z,19Z)/16:1(9Z)) | 1,2-Diacyl-sn-glycerol(22:6(4Z,7Z,10Z,13Z,16Z,19Z)/16:1(9Z)) + ATP C10H12N5O13P3 → 1-4,7,10,13,16,19-docosahexaenoyl-2-9-hexadecenoyl-sn-glycerol-3-phosphate + ADP C10H12N5O10P2 + H+ | cytosol | - | CylT006033-RA | -
Diacylglycerol kinase(22:6(4Z,7Z,10Z,13Z,16Z,19Z)/18:0) | 1,2-Diacyl-sn-glycerol(22:6(4Z,7Z,10Z,13Z,16Z,19Z)/18:0) + ATP C10H12N5O13P3 → 1-4,7,10,13,16,19-docosahexaenoyl-2-octadecanoyl-sn-glycerol-3-phosphate + ADP C10H12N5O10P2 + H+ | cytosol | - | CylT006033-RA | -
Diacylglycerol kinase(22:6(4Z,7Z,10Z,13Z,16Z,19Z)/18:1(9Z)) | 1,2-Diacyl-sn-glycerol(22:6(4Z,7Z,10Z,13Z,16Z,19Z)/18:1(9Z)) + ATP C10H12N5O13P3 → 1-4,7,10,13,16,19-docosahexaenoyl-2-9-octadecenoyl-sn-glycerol-3-phosphate + ADP C10H12N5O10P2 + H+ | cytosol | - | CylT006033-RA | -
Diacylglycerol kinase(22:6(4Z,7Z,10Z,13Z,16Z,19Z)/20:5(5Z,8Z,11Z,14Z,17Z)) | 1,2-Diacyl-sn-glycerol(22:6(4Z,7Z,10Z,13Z,16Z,19Z)/20:5(5Z,8Z,11Z,14Z,17Z)) + ATP C10H12N5O13P3 → 1-4,7,10,13,16,19-docosahexaenoyl-2-5,8,11,14,17-eicosapentaenoyl-sn-glycerol-3-phosphate + ADP C10H12N5O10P2 + H+ | cytosol | - | CylT006033-RA | -
Diacylglycerol kinase(22:6(4Z,7Z,10Z,13Z,16Z,19Z)/22:6(4Z,7Z,10Z,13Z,16Z,19Z)) | 1,2-Diacyl-sn-glycerol(22:6(4Z,7Z,10Z,13Z,16Z,19Z)/22:6(4Z,7Z,10Z,13Z,16Z,19Z)) + ATP C10H12N5O13P3 → 1-4,7,10,13,16,19-docosahexaenoyl-2-4,7,10,13,16,19-docosahexaenoyl-sn-glycerol-3-phosphate + ADP C10H12N5O10P2 + H+ | cytosol | - | CylT006033-RA | -
Diacylglycerol kinase(14:0/18:2(9Z,12Z)) | 1,2-Diacyl-sn-glycerol(14:0/18:2(9Z,12Z)) + ATP C10H12N5O13P3 → 1-tetradecanoyl-2-9,12-octadecadienoyl-sn-glycerol-3-phosphate + ADP C10H12N5O10P2 + H+ | cytosol | - | CylT006033-RA | -
Diacylglycerol kinase(16:0/18:2(9Z,12Z)) | 1,2-Diacyl-sn-glycerol(16:0/18:2(9Z,12Z)) + ATP C10H12N5O13P3 → 1-hexadecanoyl-2-9,12-octadecadienoyl-sn-glycerol-3-phosphate + ADP C10H12N5O10P2 + H+ | cytosol | - | CylT006033-RA | -
Diacylglycerol kinase(16:1(9Z)/18:2(9Z,12Z)) | 1,2-Diacyl-sn-glycerol(16:1(9Z)/18:2(9Z,12Z)) + ATP C10H12N5O13P3 → 1-9-hexadecenoyl-2-9,12-octadecadienoyl-sn-glycerol-3-phosphate + ADP C10H12N5O10P2 + H+ | cytosol | - | CylT006033-RA | -
Diacylglycerol kinase(18:0/18:2(9Z,12Z)) | 1,2-Diacyl-sn-glycerol(18:0/18:2(9Z,12Z)) + ATP C10H12N5O13P3 → 1-octadecanoyl-2-9,12-octadecadienoyl-sn-glycerol-3-phosphate + ADP C10H12N5O10P2 + H+ | cytosol | - | CylT006033-RA | -
Diacylglycerol kinase(18:2(9Z,12Z)/14:0) | 1,2-Diacyl-sn-glycerol(18:2(9Z,12Z)/14:0) + ATP C10H12N5O13P3 → 1-9,12-octadecadienoyl-2-tetradecanoyl-sn-glycerol-3-phosphate + ADP C10H12N5O10P2 + H+ | cytosol | - | CylT006033-RA | -
Diacylglycerol kinase(18:2(9Z,12Z)/16:0) | 1,2-Diacyl-sn-glycerol(18:2(9Z,12Z)/16:0) + ATP C10H12N5O13P3 → 1-9,12-octadecadienoyl-2-hexadecanoyl-sn-glycerol-3-phosphate + ADP C10H12N5O10P2 + H+ | cytosol | - | CylT006033-RA | -
Diacylglycerol kinase(18:2(9Z,12Z)/16:1(9Z)) | 1,2-Diacyl-sn-glycerol(18:2(9Z,12Z)/16:1(9Z)) + ATP C10H12N5O13P3 → 1-9,12-octadecadienoyl-2-9-hexadecenoyl-sn-glycerol-3-phosphate + ADP C10H12N5O10P2 + H+ | cytosol | - | CylT006033-RA | -
Diacylglycerol kinase(18:2(9Z,12Z)/18:0) | 1,2-Diacyl-sn-glycerol(18:2(9Z,12Z)/18:0) + ATP C10H12N5O13P3 → 1-9,12-octadecadienoyl-2-octadecanoyl-sn-glycerol-3-phosphate + ADP C10H12N5O10P2 + H+ | cytosol | - | CylT006033-RA | -
Diacylglycerol kinase(18:2(9Z,12Z)/18:1(9Z)) | 1,2-Diacyl-sn-glycerol(18:2(9Z,12Z)/18:1(9Z)) + ATP C10H12N5O13P3 → 1-9,12-octadecadienoyl-2-9-octadecenoyl-sn-glycerol-3-phosphate + ADP C10H12N5O10P2 + H+ | cytosol | - | CylT006033-RA | -
Diacylglycerol kinase(18:2(9Z,12Z)/18:2(9Z,12Z)) | 1,2-Diacyl-sn-glycerol (dioctadec-9-12-dienoyl, n-C18 2) + ATP C10H12N5O13P3 → 1,2-dioctadec-9-12-dienoyl-sn-glycerol 3-phosphate + ADP C10H12N5O10P2 + H+ | cytosol | - | CylT006033-RA | -
Diacylglycerol kinase(18:1(9Z)/18:2(9Z,12Z)) | 1,2-Diacyl-sn-glycerol(18:1(9Z)/18:2(9Z,12Z)) + ATP C10H12N5O13P3 → 1-9-octadecenoyl-2-9,12-octadecadienoyl-sn-glycerol-3-phosphate + ADP C10H12N5O10P2 + H+ | cytosol | - | CylT006033-RA | -
Diacylglycerol kinase(18:2(9Z,12Z)/20:5(5Z,8Z,11Z,14Z,17Z)) | 1,2-Diacyl-sn-glycerol(18:2(9Z,12Z)/20:5(5Z,8Z,11Z,14Z,17Z)) + ATP C10H12N5O13P3 → 1-9,12-octadecadienoyl-2-5,8,11,14,17-eicosapentaenoyl-sn-glycerol-3-phosphate + ADP C10H12N5O10P2 + H+ | cytosol | - | CylT006033-RA | -
Diacylglycerol kinase(18:2(9Z,12Z)/22:6(4Z,7Z,10Z,13Z,16Z,19Z)) | 1,2-Diacyl-sn-glycerol(18:2(9Z,12Z)/22:6(4Z,7Z,10Z,13Z,16Z,19Z)) + ATP C10H12N5O13P3 → 1-9,12-octadecadienoyl-2-4,7,10,13,16,19-docosahexaenoyl-sn-glycerol-3-phosphate + ADP C10H12N5O10P2 + H+ | cytosol | - | CylT006033-RA | -
Diacylglycerol kinase(20:5(5Z,8Z,11Z,14Z,17Z)/18:2(9Z,12Z)) | 1,2-Diacyl-sn-glycerol(20:5(5Z,8Z,11Z,14Z,17Z)/18:2(9Z,12Z)) + ATP C10H12N5O13P3 → 1-5,8,11,14,17-eicosapentaenoyl-2-9,12-octadecadienoyl-sn-glycerol-3-phosphate + ADP C10H12N5O10P2 + H+ | cytosol | - | CylT006033-RA | -
Diacylglycerol kinase(22:6(4Z,7Z,10Z,13Z,16Z,19Z)/18:2(9Z,12Z)) | 1,2-Diacyl-sn-glycerol(22:6(4Z,7Z,10Z,13Z,16Z,19Z)/18:2(9Z,12Z)) + ATP C10H12N5O13P3 → 1-4,7,10,13,16,19-docosahexaenoyl-2-9,12-octadecadienoyl-sn-glycerol-3-phosphate + ADP C10H12N5O10P2 + H+ | cytosol | - | CylT006033-RA | -
Diacylglycerol kinase(14:0/18:3(6Z,9Z,12Z)) | 1,2-Diacyl-sn-glycerol(14:0/18:3(6Z,9Z,12Z)) + ATP C10H12N5O13P3 → 1-tetradecanoyl-2-6,9,12-octadecatrienoyl-sn-glycerol-3-phosphate + ADP C10H12N5O10P2 + H+ | cytosol | - | CylT006033-RA | -
Diacylglycerol kinase(16:0/18:3(6Z,9Z,12Z)) | 1,2-Diacyl-sn-glycerol(16:0/18:3(6Z,9Z,12Z)) + ATP C10H12N5O13P3 → 1-hexadecanoyl-2-6,9,12-octadecatrienoyl-sn-glycerol-3-phosphate + ADP C10H12N5O10P2 + H+ | cytosol | - | CylT006033-RA | -
Diacylglycerol kinase(16:1(9Z)/18:3(6Z,9Z,12Z)) | 1,2-Diacyl-sn-glycerol(16:1(9Z)/18:3(6Z,9Z,12Z)) + ATP C10H12N5O13P3 → 1-9-hexadecenoyl-2-6,9,12-octadecatrienoyl-sn-glycerol-3-phosphate + ADP C10H12N5O10P2 + H+ | cytosol | - | CylT006033-RA | -
Diacylglycerol kinase(18:0/18:3(6Z,9Z,12Z)) | 1,2-Diacyl-sn-glycerol(18:0/18:3(6Z,9Z,12Z)) + ATP C10H12N5O13P3 → 1-octadecanoyl-2-6,9,12-octadecatrienoyl-sn-glycerol-3-phosphate + ADP C10H12N5O10P2 + H+ | cytosol | - | CylT006033-RA | -
Diacylglycerol kinase(18:2(9Z,12Z)/18:3(6Z,9Z,12Z)) | 1,2-Diacyl-sn-glycerol(18:2(9Z,12Z)/18:3(6Z,9Z,12Z)) + ATP C10H12N5O13P3 → 1-9,12-octadecadienoyl-2-6,9,12-octadecatrienoyl-sn-glycerol-3-phosphate + ADP C10H12N5O10P2 + H+ | cytosol | - | CylT006033-RA | -
Diacylglycerol kinase(18:1(9Z)/18:3(6Z,9Z,12Z)) | 1,2-Diacyl-sn-glycerol(18:1(9Z)/18:3(6Z,9Z,12Z)) + ATP C10H12N5O13P3 → 1-9-octadecenoyl-2-6,9,12-octadecatrienoyl-sn-glycerol-3-phosphate + ADP C10H12N5O10P2 + H+ | cytosol | - | CylT006033-RA | -
Diacylglycerol kinase(20:5(5Z,8Z,11Z,14Z,17Z)/18:3(6Z,9Z,12Z)) | 1,2-Diacyl-sn-glycerol(20:5(5Z,8Z,11Z,14Z,17Z)/18:3(6Z,9Z,12Z)) + ATP C10H12N5O13P3 → 1-5,8,11,14,17-eicosapentaenoyl-2-6,9,12-octadecatrienoyl-sn-glycerol-3-phosphate + ADP C10H12N5O10P2 + H+ | cytosol | - | CylT006033-RA | -
Diacylglycerol kinase(22:6(4Z,7Z,10Z,13Z,16Z,19Z)/18:3(6Z,9Z,12Z)) | 1,2-Diacyl-sn-glycerol(22:6(4Z,7Z,10Z,13Z,16Z,19Z)/18:3(6Z,9Z,12Z)) + ATP C10H12N5O13P3 → 1-4,7,10,13,16,19-docosahexaenoyl-2-6,9,12-octadecatrienoyl-sn-glycerol-3-phosphate + ADP C10H12N5O10P2 + H+ | cytosol | - | CylT006033-RA | -
Diacylglycerol kinase(14:0/18:3(9Z,12Z,15Z)) | 1,2-Diacyl-sn-glycerol(14:0/18:3(9Z,12Z,15Z)) + ATP C10H12N5O13P3 → 1-tetradecanoyl-2-9,12,15-octadecatrienoyl-sn-glycerol-3-phosphate + ADP C10H12N5O10P2 + H+ | cytosol | - | CylT006033-RA | -
Diacylglycerol kinase(16:0/18:3(9Z,12Z,15Z)) | 1,2-Diacyl-sn-glycerol(16:0/18:3(9Z,12Z,15Z)) + ATP C10H12N5O13P3 → 1-hexadecanoyl-2-9,12,15-octadecatrienoyl-sn-glycerol-3-phosphate + ADP C10H12N5O10P2 + H+ | cytosol | - | CylT006033-RA | -
Diacylglycerol kinase(16:1(9Z)/18:3(9Z,12Z,15Z)) | 1,2-Diacyl-sn-glycerol(16:1(9Z)/18:3(9Z,12Z,15Z)) + ATP C10H12N5O13P3 → 1-9-hexadecenoyl-2-9,12,15-octadecatrienoyl-sn-glycerol-3-phosphate + ADP C10H12N5O10P2 + H+ | cytosol | - | CylT006033-RA | -
Diacylglycerol kinase(18:0/18:3(9Z,12Z,15Z)) | 1,2-Diacyl-sn-glycerol(18:0/18:3(9Z,12Z,15Z)) + ATP C10H12N5O13P3 → 1-octadecanoyl-2-9,12,15-octadecatrienoyl-sn-glycerol-3-phosphate + ADP C10H12N5O10P2 + H+ | cytosol | - | CylT006033-RA | -
Diacylglycerol kinase(18:2(9Z,12Z)/18:3(9Z,12Z,15Z)) | 1,2-Diacyl-sn-glycerol(18:2(9Z,12Z)/18:3(9Z,12Z,15Z)) + ATP C10H12N5O13P3 → 1-9,12-octadecadienoyl-2-9,12,15-octadecatrienoyl-sn-glycerol-3-phosphate + ADP C10H12N5O10P2 + H+ | cytosol | - | CylT006033-RA | -

Subsystem: Phosphoglycerolipid metabolism